De Novo Triacylglycerol Biosynthesis TG(a-25:0/i-14:0/i-18:0) (SMP0110893, PW111936)

Organism: Bos taurus
Category: Metabolic

Summary
A triglyceride (TG, triacylglycerol, TAG, or triacylglyceride) is an ester derived from glycerol and three fatty acids. Triglycerides are the main constituents of body fat in humans and other animals, as well as vegetable fat. They are also present in the blood to enable the bidirectional transference of adipose fat and blood glucose from the liver, and are a major component of human skin oils (Wikipedia). De novo biosynthesis of triglycerides is also known as the phosphatidic acid pathway, and it is mainly associated with the liver and adipose tissue. All membrane-localized enzymes are coloured dark green in the image. First, dihydroxyacetone phosphate (or glycerone phosphate) from glycolysis is used by the cytosolic enzyme glycerol-3-phosphate dehydrogenase [NAD(+)] to synthesize sn-glycerol 3-phosphate. Second, the mitochondrial outer membrane enzyme glycerol-3-phosphate acyltransferase esterifies an acyl-group to the sn-1 position of sn-glycerol 3-phosphate to form 1-acyl-sn-glycerol 3-phosphate (lysophosphatidic acid or LPA). The next three steps are localized to the endoplasmic reticulum membrane. The enzyme 1-acyl-sn-glycerol-3-phosphate acyltransferase converts LPA into phosphatidic acid (1,2-diacyl-sn-glycerol 3-phosphate) by esterifying an acyl-group to the sn-2 position of the glycerol backbone. Next, magnesium-dependent phosphatidate phosphatase catalyzes the conversion of phosphatidic acid into diacylglycerol. Last, the enzyme diacylglycerol O-acyltransferase synthesizes triacylglycerol from diacylglycerol and a fatty acyl-CoA.

Reactions
1. NADH + Dihydroxyacetone phosphate + Hydrogen Ion => NAD + Glycerol 3-phosphate; enzyme: Glycerol-3-phosphate dehydrogenase [NAD(+)], cytoplasmic (GPD1)
2. Anteisopentacosanoyl-CoA + Glycerol 3-phosphate => Coenzyme A + LPA(a-25:0/0:0); enzyme: Dihydroxyacetone phosphate acyltransferase (GNPAT)
3. Transport: LPA(a-25:0/0:0) [Mitochondrial Outer Membrane] => LPA(a-25:0/0:0) [Endoplasmic Reticulum Membrane]
4. LPA(a-25:0/0:0) + Isotetradecanoyl-CoA => Coenzyme A + PA(a-25:0/i-14:0); enzyme: 1-acyl-sn-glycerol-3-phosphate acyltransferase alpha (AGPAT1)
5. Water + PA(a-25:0/i-14:0) => DG(a-25:0/i-14:0/0:0) + Phosphate; enzyme: Lipin 1 (LPIN1)
6. Isooctadecanoyl-CoA + DG(a-25:0/i-14:0/0:0) => Coenzyme A + TG(a-25:0/i-14:0/i-18:0); enzyme: Diacylglycerol O-acyltransferase 1 (DGAT1)

Linked pathways
Glycolysis via Dihydroxyacetone phosphate

Proteins
Glycerol-3-phosphate dehydrogenase [NAD(+)], cytoplasmic (GPD1, Q5EA88); Dihydroxyacetone phosphate acyltransferase (GNPAT, A4IF87); Lipin 1 (LPIN1, E1BPE8); Diacylglycerol O-acyltransferase 1 (DGAT1, Q8MK44); 1-acyl-sn-glycerol-3-phosphate acyltransferase alpha (AGPAT1, Q95JH2)

Metabolites
Anteisopentacosanoyl-CoA; Coenzyme A; DG(a-25:0/i-14:0/0:0); Dihydroxyacetone phosphate; Glycerol 3-phosphate; Hydrogen Ion; Isooctadecanoyl-CoA; Isotetradecanoyl-CoA; LPA(a-25:0/0:0); NAD; NADH; PA(a-25:0/i-14:0); Phosphate; TG(a-25:0/i-14:0/i-18:0); Water